Pentose phosphate pathway in [Clostridium] leptum DSM 753
Subsystem of . (ModelSEED/MicrobiomeNotebooks), a genome-scale metabolic model of [Clostridium] leptum DSM 753. It holds 19 reactions and 28 genes.
The model file names no subsystems; reactions are grouped by the subsystem or pathway that their identifiers have in BiGG, VMH, KEGG or MetaCyc, so a group may be only a fragment of its pathway.

- ATP + D-Ribose => ADP + H+ + ribose-5-phosphate in the cytosol. ATP:D-ribose 5-phosphotransferase (EC 2.7.1.15), encoded by OMPHBF_03500 or OMPHBF_03660 or OMPHBF_09235 or OMPHBF_13005 or OMPHBF_14145.
- ribose-5-phosphate <=> D-Ribulose5-phosphate in the cytosol. D-ribose-5-phosphate aldose-ketose-isomerase (EC 5.3.1.6), encoded by OMPHBF_05860 or OMPHBF_06035 or OMPHBF_08220 or OMPHBF_13890.
- D-Ribulose5-phosphate <=> D-Xylulose5-phosphate in the cytosol. D-Ribulose-5-phosphate 3-epimerase (EC 5.1.3.1), encoded by OMPHBF_12830 or OMPHBF_13800.
- Glyceraldehyde3-phosphate + Sedoheptulose7-phosphate <=> ribose-5-phosphate + D-Xylulose5-phosphate in the cytosol. Sedoheptulose-7-phosphate:D-glyceraldehyde-3-phosphate glycolaldehyde transferase (EC 2.2.1.1), encoded by OMPHBF_01805 or OMPHBF_03260 or OMPHBF_01805 or OMPHBF_01800.
- ATP + ribose-5-phosphate <=> AMP + H+ + PRPP in the cytosol. ATP:D-ribose-5-phosphate diphosphotransferase (EC 2.7.6.1), encoded by OMPHBF_01095 or OMPHBF_05915.
- Ribose 1-phosphate <=> ribose-5-phosphate in the cytosol. D-Ribose 1,5-phosphomutase (EC 5.4.2.2, 5.4.2.7), encoded by OMPHBF_10605.
- Formaldehyde + D-Ribulose5-phosphate <=> D-arabino-6-Phospho-hex-3-ulose in the cytosol. D-arabino-hex-3-ulose-6-phosphate formaldehyde-lyase (D-ribulose-5-phosphate-forming) (EC 4.1.2.43), encoded by OMPHBF_07270.
- ATP + Glycerate => ADP + H+ + 2-Phospho-D-glycerate in the cytosol. ATP:(R)-glycerate 2-phosphotransferase (EC 2.7.1.-, 2.7.1.165, 2.7.1.31), encoded by OMPHBF_03520.
- deoxyribose-1-phosphate <=> deoxyribose-5-phosphate in the cytosol. 2-Deoxy-D-ribose 1-phosphate 1,5-phosphomutase (EC 5.4.2.7), encoded by OMPHBF_10605.
- deoxyribose-5-phosphate <=> Acetaldehyde + Glyceraldehyde3-phosphate in the cytosol. 2-deoxy-D-ribose-5-phosphate acetaldehyde-lyase (D-glyceraldehyde-3-phosphate-forming) (EC 4.1.2.4), encoded by OMPHBF_03335 or OMPHBF_06240 or OMPHBF_14150.
- Glyceraldehyde3-phosphate + Sedoheptulose7-phosphate <=> D-fructose-6-phosphate + D-Erythrose4-phosphate in the cytosol. sedoheptulose-7-phosphate:D-glyceraldehyde-3-phosphate glyceronetransferase (EC 2.2.1.2), encoded by OMPHBF_03495.
- ADP + H+ + deoxyribose-5-phosphate <=> ATP + Thyminose in the cytosol. Deoxyribokinase (EC 2.7.1.15), encoded by OMPHBF_03500 or OMPHBF_03660 or OMPHBF_09235 or OMPHBF_13005 or OMPHBF_14145.
- O2 + beta-D-Glucose => H2O2 + Gluconolactone in the cytosol. beta-D-Glucose:oxygen 1-oxidoreductase (EC 1.1.3.4, 1.1.3.5), no gene assigned.
- H2O + Gluconolactone => H+ + GLCN in the cytosol. D-Glucono-1,5-lactone lactonohydrolase (EC 3.1.1.17), encoded by OMPHBF_03110.
- GLCN => H2O + 2-keto-3-deoxygluconate in the cytosol. D-gluconate hydro-lyase (2-dehydro-3-deoxy-D-gluconate-forming) (EC 4.2.1.140, 4.2.1.39), encoded by OMPHBF_03105.
- ATP + 2-keto-3-deoxygluconate => ADP + H+ + 2-Keto-3-deoxy-6-phosphogluconate in the cytosol. ATP:2-dehydro-3-deoxy-D-gluconate 6-phosphotransferase (EC 2.7.1.178, 2.7.1.45), encoded by OMPHBF_03150.
- 2-Keto-3-deoxy-6-phosphogluconate => Pyruvate + Glyceraldehyde3-phosphate in the cytosol. 2-dehydro-3-deoxy-D-gluconate-6-phosphate D-glyceraldehyde-3-phosphate-lyase (EC 4.1.2.-, 4.1.2.14), encoded by OMPHBF_03155.
- 2-keto-3-deoxygluconate <=> Pyruvate + D-Glyceraldehyde in the cytosol. 2-dehydro-3-deoxy-D-gluconate D-glyceraldehyde-lyase (pyruvate-forming) (EC 4.1.2.-, 4.1.2.51), encoded by OMPHBF_03155.
- ATP + GLCN => ADP + H+ + 6-Phospho-D-gluconate in the cytosol. ATP:D-Gluconate 6-phosphotransferase (EC 2.7.1.12), encoded by OMPHBF_04220.

Genes: OMPHBF_03105, OMPHBF_03155, OMPHBF_05860, OMPHBF_06035, OMPHBF_08220, OMPHBF_13890, OMPHBF_03500, OMPHBF_03660, OMPHBF_09235, OMPHBF_13005, OMPHBF_14145, OMPHBF_03150, OMPHBF_12830, OMPHBF_13800, OMPHBF_07270, OMPHBF_03520, OMPHBF_03495, OMPHBF_10605, OMPHBF_03335, OMPHBF_06240, OMPHBF_14150, OMPHBF_01095, OMPHBF_05915, OMPHBF_01805, OMPHBF_03260, OMPHBF_01800, OMPHBF_04220, OMPHBF_03110